The Consensus Genome-Scale Metabolic Model of Yeast (hongzhonglu/digital_cell_course): Starch and sucrose metabolism
Organism: Saccharomyces cerevisiae S288C
10 reactions and 23 genes.

1. 1,3-beta-glucan synthase, EC 2.4.1.34
   UDP-D-glucose [cytoplasm] => (1->3)-beta-D-glucan [cell envelope] + H+ [cytoplasm] + UDP [cytoplasm]
   Genes: (RHO1 [YPR165W] and FKS1 [YLR342W]) or (RHO1 [YPR165W] and GSC2 [YGR032W]) or (RHO1 [YPR165W] and FKS3 [YMR306W])
   Evidence: PMID 7649185
   Note: MetaNetX ID curated (PR #220)

2. 1,6-beta-glucan synthase
   UDP-D-glucose [cytoplasm] => (1->6)-beta-D-glucan [cell envelope] + H+ [cytoplasm] + UDP [cytoplasm]
   Genes: SKN1 [YGR143W] or KRE6 [YPR159W]
   Evidence: PMID 8321211

3. alpha,alpha-trehalase, EC 3.2.1.28
   H2O + trehalose => 2 D-glucose  (vacuole)
   Genes: ATH1 [YPR026W] or NTH2 [YBR001C]

4. alpha,alpha-trehalose-phosphate synthase (UDP-forming), EC 2.4.1.15, 3.1.3.12
   D-glucose 6-phosphate + UDP-D-glucose => alpha,alpha-trehalose 6-phosphate + H+ + UDP  (cytoplasm)
   Genes: (TPS1 [YBR126C] and TPS2 [YDR074W] and TSL1 [YML100W]) or (TPS1 [YBR126C] and TPS2 [YDR074W] and TPS3 [YMR261C])
   Evidence: PMID 21623372
   Note: MetaNetX ID curated (PR #220)

5. trehalose-phosphatase, EC 2.4.1.15, 3.1.3.12
   alpha,alpha-trehalose 6-phosphate + H2O => phosphate + trehalose  (cytoplasm)
   Genes: (TPS1 [YBR126C] and TPS2 [YDR074W] and TSL1 [YML100W]) or (TPS1 [YBR126C] and TPS2 [YDR074W] and TPS3 [YMR261C])
   Evidence: PMID 21623372

6. alpha,alpha-trehalase, EC 3.2.1.28
   H2O + trehalose => 2 D-glucose  (cytoplasm)
   Genes: NTH1 [YDR001C]
   Evidence: PMID 8764988

7. exo-1,3-beta-glucan glucohydrase, EC 3.2.1.58, 3.2.1.6
   (1->3)-beta-D-glucan + H2O => D-glucose  (extracellular)
   Genes: EXG2 [YDR261C] or BGL2 [YGR282C] or EXG1 [YLR300W] or DSE4 [YNR067C] or SPR1 [YOR190W]
   Evidence: PMID 8458852

8. glycogen (starch) synthase, EC 2.4.1.11, 2.4.1.186
   UDP-D-glucose => glycogen + H+ + UDP  (cytoplasm)
   Genes: (GSY1 [YFR015C] and GLG2 [YJL137C]) or (GSY1 [YFR015C] and GLG1 [YKR058W]) or (GLG2 [YJL137C] and GSY2 [YLR258W]) or (GLG1 [YKR058W] and GSY2 [YLR258W])
   Evidence: PMID 8900126
   Note: MetaNetX ID curated (PR #220) | model.S(610,399) curated (PR #222)

9. sucrose hydrolyzing enzyme, EC 3.2.1.26
   H2O + sucrose => D-fructose + D-glucose  (extracellular)
   Genes: SUC2 [YIL162W]

10. alpha-glucosidase, EC 3.2.1.20
   H2O + 6-O-alpha-D-glucopyranosyl-D-fructofuranose => D-fructose + D-glucose  (cytoplasm)
   Note: added after the Biolog update (PR #149); sabiork:11700;6-O-alpha-D-glucopyranosyl-D-fructofuranose_C Source

Genes: RHO1, FKS1, GSC2, FKS3, SKN1, KRE6, ATH1, NTH2, NTH1, TPS1, TPS2, TSL1, TPS3, EXG2, BGL2, EXG1, DSE4, SPR1, GSY1, GLG2, GLG1, GSY2, SUC2